One subsystem of filtered-Reactions.tbl (DriesClose/Validation-PaRMMoSaHN), a genome-scale metabolic model of an organism or community that the file does not name: 4 reactions and 3 genes.

1. L-methionine methanethiol-lyase (deaminating;2-oxobutanoate-forming), EC 4.4.1.11
   H2O + L-Methionine -> NH3 + MTTL + 2-Oxobutyrate  (cytosol)
   Genes: EABAIN_00305 or EABAIN_04230 or EABAIN_10765
   KEGG R00654; MetaNetX MNXR101474

2. Selenomethionine methanethiol-lyase (deaminating), EC 4.4.1.1, 4.2.1.15
   H2O + Selenomethionine <-> NH3 + 2-Oxobutyrate + Methaneselenol  (cytosol)
   Genes: EABAIN_00305 or EABAIN_04230 or EABAIN_10765
   KEGG R04770; MetaNetX MNXR109104

3. L-methionine methanethiol-lyase, EC 4.4.1.11
   L-Methionine <-> MTTL + 2-Aminobut-2-enoate  (cytosol)
   Genes: EABAIN_00305 or EABAIN_04230 or EABAIN_10765
   KEGG R08635; MetaNetX MNXR112155

4. 2-Aminobut-2-enoate aminohydrolase (spontaneous), EC 4.4.1.1, 4.2.1.15
   H2O + 2-Aminobut-2-enoate -> NH3 + 2-Oxobutyrate  (cytosol)
   Genes: EABAIN_00305 or EABAIN_04230 or EABAIN_10765
   KEGG R08637; MetaNetX MNXR112157

Genes: EABAIN_00305, EABAIN_04230, EABAIN_10765

Subsystem: seleno-amino acid detoxification and volatilization I